AGORA2 Escherichia coli DEC13C: Alanine and aspartate metabolism
Organism: Escherichia coli DEC13C
12 reactions and 18 genes.

reaction | equation | compartment | EC | gene rule | PMID
Alanine Racemase | L-alanine <-> D-alanine | cytosol | 5.1.1.1 | 868198.3.1533.peg or 868198.3.4877.peg | -
D-alanine--D-alanine ligase (EC 6.3.2.4) | 2 D-alanine + ATP -> ADP + D-Alanyl-D-alanine + H+ + phosphate | cytosol | 6.3.2.4 | - | -
D-Amino acid dehydrogenase | D-alanine + FAD + H2O -> FADH2 + Ammonium + Pyruvate | cytosol | 1.4.99.1 | WP_001266908.1 or BC76_RS17460 | -
N-Acetyl-L-Aspartate Amidohydrolase | N-acetyl-L-aspartate(2-) + H2O -> Acetate + L-aspartate | cytosol | 3.5.1.15 | BC76_RS14055 | -
Argininosuccinate Synthase | L-aspartate + ATP + L-citrulline -> AMP + N(omega)-(L-Arginino)succinate + H+ + Diphosphate | cytosol | 6.3.4.5 | 868198.3.3922_23.peg | -
Argininosuccinate Lyase | N(omega)-(L-Arginino)succinate <-> L-arginine + Fumarate | cytosol | 4.3.2.1 | 868198.3.1488_25.peg or 868198.3.4780_26.peg | -
Asparagine Synthase (Glutamine-Hydrolysing) | L-aspartate + ATP + L-glutamine + H2O -> AMP + L-asparagine + L-glutamate + H+ + Diphosphate | cytosol | 6.3.5.4 | 868198.3.802_11.peg | -
L Aspartate ammonia ligase ADP forming | L-aspartate + ATP + Ammonium <-> ADP + L-asparagine + H+ + phosphate | cytosol | - | BC76_RS07635 | -
L-Asparagine Amidohydrolase / Cyanoamino Acid Metabolism / Nitrogen Metabolism Ec:3.5.1.1 Ec:3.5.1.38 | L-asparagine + H2O -> L-aspartate + Ammonium | cytosol | 3.5.1.38 | 868198.3.2295_16.peg or 868198.3.3586_15.peg | -
asparagine synthetase | L-aspartate + ATP + Ammonium -> AMP + L-asparagine + H+ + Diphosphate | cytosol | 6.3.1.1 | 868198.3.4522.peg | -
L-aspartase | L-aspartate -> Fumarate + Ammonium | cytosol | 4.3.1.1 | WP_000069437.1 or BC76_RS01245 | -
Aspartate Transaminase | 2-Oxoglutarate + L-aspartate <-> L-glutamate + Oxaloacetate | cytosol | 2.6.1.1 | 868198.3.1215.peg or 868198.3.1848.peg or 868198.3.5209.peg | -